Glutathione metabolism in Faecalibacterium prausnitzii 5 (metagenomic species pangenome msp_0399)
Subsystem of Gut microbiome atlas model msp_0399, a genome-scale metabolic model of Faecalibacterium prausnitzii 5 (metagenomic species pangenome msp_0399). It holds 4 reactions.
The model file names no subsystems; reactions are grouped by the subsystem or pathway that their identifiers have in BiGG, VMH, KEGG or MetaCyc, so a group may be only a fragment of its pathway.

- NADP + Isocitrate -> NADPH + CO2 + 2-Oxoglutarate in the cytosol. Isocitrate:NADP+ oxidoreductase (decarboxylating) (EC 1.1.1.42), no gene assigned.
- H2O + GSH <-> L-Glutamate + Cys-Gly in the cytosol. glutathione hydralase (periplasmic) (EC 2.3.2.2, 3.4.11.4), no gene assigned.
- H2O + Cys-Gly <-> Glycine + L-Cysteine in the cytosol. membrane alanyl aminopeptidase (EC 3.4.11.2, 3.4.11.1, 3.4.11.23, 3.4.13.3), no gene assigned.
- S-Adenosylmethioninamine + Cadaverine -> H+ + 5-Methylthioadenosine + Aminopropylcadaverine in the cytosol. S-adenosylmethioninamine:cadaverine 3-aminopropyltransferase (EC 2.5.1.16), no gene assigned.